One subsystem of Path2Models BMID000000142115, a genome-scale metabolic model of Pseudomonas stutzeri CCUG 29243: 27 reactions and 42 genes.
The model assigns no subsystems; reactions are grouped by the KEGG pathway of their KEGG reaction, so a group may be only a fragment of its pathway. Arrows are two-way because the pipeline did not curate directions.

1. isocitrate hydro-lyase (cis-aconitate-forming), EC 4.2.1.3
   H2O + cis-aconitate(3-) ⇌ isocitrate(3-)  (intracellular)
   Genes: A458_10570 or A458_10620 or A458_11605

2. isocitrate glyoxylate-lyase (succinate-forming), EC 4.1.3.1
   isocitrate(3-) ⇌ succinate(2-) + glyoxylate  (intracellular)
   Genes: A458_09230

3. acetyl-CoA:glyoxylate C-acetyltransferase (thioester-hydrolysing, carboxymethyl-forming), EC 2.3.3.9, 4.1.3.2
   H2O + acetyl-CoA(4-) + glyoxylate ⇌ H(+) + CoA + (S)-malate  (intracellular)
   Genes: A458_01835 or A458_19205

4. 4-hydroxy-2-oxoglutarate glyoxylate-lyase (pyruvate-forming), EC 4.1.1.3, 4.1.2.14, 4.1.3.16
   pyruvate + glyoxylate ⇌ 4-hydroxy-2-oxoglutarate(2-)  (intracellular)
   Genes: A458_12335 or A458_14080

5. Glycolate:oxygen 2-oxidoreductase, EC 1.1.3.-, 1.1.3.15
   hydrogen peroxide + glyoxylate ⇌ glycolate + dioxygen  (intracellular)
   Genes: A458_19215 or A458_19220 or A458_19225 or A458_08520

6. glycolate:NADP+ oxidoreductase, EC 1.1.1.26, 1.1.1.79
   H(+) + NADPH + glyoxylate ⇌ glycolate + NADP(+)  (intracellular)
   Genes: A458_08520 or A458_19215 or A458_19220 or A458_19225

7. 2-Phosphoglycolate phosphohydrolase, EC 3.1.3.18
   H2O + 2-phosphonatoglycolate(3-) ⇌ glycolate + phosphate  (intracellular)
   Genes: A458_12320 or A458_13900 or A458_18275

8. Glycolate:NAD+ oxidoreductase, EC 1.1.1.26, 1.1.1.29, 1.1.1.79
   H(+) + NADH(2-) + glyoxylate ⇌ glycolate + NAD(+)  (intracellular)
   Genes: A458_08520 or A458_19215 or A458_19220 or A458_19225

9. glycolate:acceptor 2-oxidoreductase, EC 1.1.99.14
   AH2 + glyoxylate ⇌ glycolate + an oxidized electron acceptor  (intracellular)
   Genes: A458_08520 or A458_19215 or A458_19220 or A458_19225

10. D-Glycerate:NAD+ 2-oxidoreductase, EC 1.1.1.26, 1.1.1.29, 1.1.1.79, 1.1.1.81
   H(+) + NADH(2-) + 3-hydroxypyruvate ⇌ D-glycerate + NAD(+)  (intracellular)
   Genes: A458_05080 or A458_08520

11. D-Glycerate:NADP+ 2-oxidoreductase, EC 1.1.1.79, 1.1.1.81, 1.1.1.92
   H(+) + 3-hydroxypyruvate + NADPH ⇌ D-glycerate + NADP(+)  (intracellular)
   Genes: A458_05080 or A458_08520

12. (R)-Glycerate:NAD+ oxidoreductase, EC 1.1.1.-, 1.1.1.60
   H(+) + NADH(2-) + 2-hydroxy-3-oxopropanoate ⇌ D-glycerate + NAD(+)  (intracellular)
   Genes: A458_05085

13. (R)-Glycerate:NADP+ oxidoreductase, EC 1.1.1.60
   H(+) + 2-hydroxy-3-oxopropanoate + NADPH ⇌ D-glycerate + NADP(+)  (intracellular)
   Genes: A458_05085

14. Formate:NAD+ oxidoreductase, EC 1.2.1.2
   formate + NAD(+) ⇌ NADH(2-) + CO(2)  (intracellular)
   Genes: A458_20445 or A458_20450 or A458_20455 or A458_20460

15. glyoxylate carboxy-lyase (dimerizing; tartronate-semialdehyde-forming), EC 4.1.1.47
   H(+) + 2 glyoxylate ⇌ CO(2) + 2-hydroxy-3-oxopropanoate  (intracellular)
   Genes: A458_05095

16. hydroxypyruvate aldose-ketose-isomerase, EC 5.3.1.22
   3-hydroxypyruvate ⇌ 2-hydroxy-3-oxopropanoate  (intracellular)
   Genes: A458_05090 or A458_15555

17. glycine synthase, EC 1.4.4.2, 1.8.1.4, 2.1.2.10
   glycine + (6S)-5,6,7,8-tetrahydrofolate + NAD(+) ⇌ NADH(2-) + CO(2) + NH4(+) + (6R)-5,10-methylenetetrahydrofolate  (intracellular)
   Genes: A458_00965 or A458_00960

18. 5,10-Methylenetetrahydrofolate:glycine hydroxymethyltransferase, EC 2.1.2.1
   (6R)-5,10-methylenetetrahydrofolate + H2O + glycine ⇌ L-serine + (6S)-5,6,7,8-tetrahydrofolate  (intracellular)
   Genes: A458_17065 or A458_00960

19. L-Serine:glyoxylate aminotransferase, EC 2.6.1.45
   L-serine + glyoxylate ⇌ glycine + 3-hydroxypyruvate  (intracellular)
   Genes: A458_17065

20. 10-Formyltetrahydrofolate amidohydrolase, EC 3.5.1.10
   H2O + 10-formyltetrahydrofolate(2-) ⇌ H(+) + formate + (6S)-5,6,7,8-tetrahydrofolate  (intracellular)
   Genes: A458_15940

21. Formamide amidohydrolase, EC 3.5.1.49
   formamide + H2O ⇌ NH4(+) + formate  (intracellular)
   Genes: A458_07925

22. L-Glutamate:ammonia ligase (ADP-forming), EC 6.3.1.2
   H(+) + L-glutamine zwitterion + ADP + phosphate ⇌ NH4(+) + ATP + L-glutamate  (intracellular)
   Genes: A458_10845 or A458_19660 or A458_21100 or A458_21110 or A458_20335

23. hydrogen-peroxide:hydrogen-peroxide oxidoreductase, EC 1.11.1.21, 1.11.1.6
   2 H2O + dioxygen ⇌ 2 hydrogen peroxide  (intracellular)
   Genes: A458_17955 or A458_21250

24. D-Ribulose 1,5-bisphosphate oxygenase, EC 4.1.1.-, 4.1.1.39
   2 H(+) + 3-phospho-D-glycerate + 2-phosphonatoglycolate(3-) ⇌ D-ribulose 1,5-bisphosphate(4-) + dioxygen  (intracellular)
   Genes: A458_15415

25. citrate hydro-lyase (cis-aconitate-forming), EC 4.2.1.3, 4.2.1.4
   H2O + cis-aconitate(3-) ⇌ citrate  (intracellular)
   Genes: A458_10570 or A458_10620 or A458_11605

26. acetyl-CoA:oxaloacetate C-acetyltransferase (thioester-hydrolysing), EC 2.3.3.1, 2.3.3.3, 4.1.3.7
   H2O + acetyl-CoA(4-) + oxaloacetate ⇌ H(+) + CoA + citrate  (intracellular)
   Genes: A458_11495 or A458_12215

27. Acetyl-CoA:acetyl-CoA C-acetyltransferase, EC 2.3.1.16, 2.3.1.9
   CoA + acetoacetyl-CoA(4-) ⇌ 2 acetyl-CoA(4-)  (intracellular)
   Genes: A458_04575 or A458_11250 or A458_13290

Subsystem: Glyoxylate and dicarboxylate metabolism